One subsystem of Path2Models BMID000000141692, a genome-scale metabolic model of Staphylococcus epidermidis (strain ATCC 12228): 20 reactions and 31 genes.
The model assigns no subsystems; reactions are grouped by the KEGG pathway of their KEGG reaction, so a group may be only a fragment of its pathway. Arrows are two-way because the pipeline did not curate directions.

reaction | equation | compartment | EC | gene rule | PMID
D-fructose-1,6-bisphosphate D-glyceraldehyde-3-phosphate-lyase (glycerone-phosphate-forming) | D-fructofuranose 1,6-bisphosphate(4-) ⇌ D-glyceraldehyde 3-phosphate + glycerone phosphate | intracellular | 4.1.2.13 | SE1723 or SE2156 or MetaCyc_GCDG_1773_MONOMER or MetaCyc_GCDG_2215_MONOMER | -
D-glyceraldehyde-3-phosphate:NAD+ oxidoreductase (phosphorylating) | H(+) + NADH(2-) + 3-phosphonato-D-glyceroyl phosphate(4-) ⇌ D-glyceraldehyde 3-phosphate + NAD(+) + phosphate | intracellular | 1.2.1.12, 1.2.1.13, 1.2.1.59 | SE0557 or SE1361 | -
D-glyceraldehyde-3-phosphate aldose-ketose-isomerase | glycerone phosphate ⇌ D-glyceraldehyde 3-phosphate | intracellular | 5.3.1.1 | SE0559 or MetaCyc_GCDG_562_MONOMER | -
Sedoheptulose-7-phosphate:D-glyceraldehyde-3-phosphate glycolaldehyde transferase | sedoheptulose 7-phosphate(2-) + D-glyceraldehyde 3-phosphate ⇌ D-xylulose 5-phosphate(2-) + D-ribose 5-phosphate | intracellular | 2.2.1.1 | SE1025 or MetaCyc_GCDG_1031_MONOMER | -
D-ribose-5-phosphate aldose-ketose-isomerase | D-ribulose 5-phosphate(2-) ⇌ D-ribose 5-phosphate | intracellular | 5.3.1.20, 5.3.1.6 | SE1911 or MetaCyc_GCDG_1970_MONOMER | -
D-Ribulose-5-phosphate 3-epimerase | D-xylulose 5-phosphate(2-) ⇌ D-ribulose 5-phosphate(2-) | intracellular | 5.1.3.1 | SE0897 or MetaCyc_GCDG_903_MONOMER | -
D-Fructose 6-phosphate:D-glyceraldehyde-3-phosphate glycolaldehyde transferase | D-xylulose 5-phosphate(2-) + D-erythrose 4-phosphate(2-) ⇌ D-glyceraldehyde 3-phosphate + beta-D-fructofuranose 6-phosphate(2-) | intracellular | 2.2.1.1 | SE1025 or MetaCyc_GCDG_1031_MONOMER | -
D-glyceraldehyde-3-phosphate:NADP+ oxidoreductase (phosphorylating) | H(+) + 3-phosphonato-D-glyceroyl phosphate(4-) + NADPH ⇌ NADP(+) + D-glyceraldehyde 3-phosphate + phosphate | intracellular | 1.2.1.13, 1.2.1.59 | SE0557 or SE1361 or MetaCyc_GCDG_560_MONOMER or MetaCyc_GCDG_1367_MONOMER | -
D-Xylulose 5-phosphate D-glyceraldehyde-3-phosphate-lyase (adding phosphate; acetyl-phosphate-forming) | H2O + acetyl phosphate(2-) + D-glyceraldehyde 3-phosphate ⇌ D-xylulose 5-phosphate(2-) + phosphate | intracellular | 4.1.2.22, 4.1.2.9 | - | -
(S)-malate:NADP+ oxidoreductase | H(+) + oxaloacetate + NADPH ⇌ NADP(+) + (S)-malate | intracellular | 1.1.1.299, 1.1.1.82 | SE0461 or MetaCyc_GCDG_463_MONOMER or MetaCyc_GCDG_1383_MONOMER | -
(S)-malate:NAD+ oxidoreductase | H(+) + NADH(2-) + oxaloacetate ⇌ NAD(+) + (S)-malate | intracellular | 1.1.1.299, 1.1.1.37, 1.1.1.38 | SE0461 | -
(S)-malate:NAD+ oxidoreductase (decarboxylating) | NAD(+) + (S)-malate ⇌ NADH(2-) + CO(2) + pyruvate | intracellular | 1.1.1.38, 1.1.1.39, 1.1.1.40, 4.1.1.3 | SE1377 or MetaCyc_GCDG_463_MONOMER or MetaCyc_GCDG_1383_MONOMER | -
ATP:oxaloacetate carboxy-lyase (transphosphorylating;phosphoenolpyruvate-forming) | CO(2) + ADP + phosphoenolpyruvate ⇌ ATP + oxaloacetate | intracellular | 4.1.1.49 | SE1459 or MetaCyc_GCDG_1465_MONOMER | -
phosphate:oxaloacetate carboxy-lyase (adding phosphate;phosphoenolpyruvate-forming) | H(+) + oxaloacetate + phosphate ⇌ CO(2) + H2O + phosphoenolpyruvate | intracellular | 4.1.1.31 | SE1459 | -
(S)-Malate:NADP+ oxidoreductase(oxaloacetate-decarboxylating) | CO(2) + pyruvate + NADPH ⇌ NADP(+) + (S)-malate | intracellular | 1.1.1.38, 1.1.1.39, 1.1.1.40, 4.1.1.3 | MetaCyc_GCDG_463_MONOMER or MetaCyc_GCDG_1383_MONOMER | -
ATP:pyruvate,phosphate phosphotransferase | pyruvate + ATP + phosphate ⇌ H(+) + diphosphate(3-) + AMP + phosphoenolpyruvate | intracellular | 2.7.9.1 | SE2160 or MetaCyc_GCDG_2219_MONOMER | -
L-Alanine:2-oxoglutarate aminotransferase | pyruvate + L-glutamate ⇌ 2-oxoglutarate + L-alanine zwitterion | intracellular | 2.6.1.2 | SE1384 or MetaCyc_GCDG_752_MONOMER | -
D-Fructose-1,6-bisphosphate 1-phosphohydrolase | H2O + D-fructofuranose 1,6-bisphosphate(4-) ⇌ beta-D-fructofuranose 6-phosphate(2-) + phosphate | intracellular | 3.1.3.11 | SE2063 or SE1374 or MetaCyc_GCDG_2122_MONOMER | -
Sedoheptulose 1,7-bisphosphate D-glyceraldehyde-3-phosphate-lyase | D-erythrose 4-phosphate(2-) + glycerone phosphate ⇌ sedoheptulose 1,7-bisphosphate(4-) | intracellular | 4.1.2.-, 4.1.2.13 | SE1723 or SE2156 | -
ATP:3-phospho-D-glycerate 1-phosphotransferase | 3-phosphonato-D-glyceroyl phosphate(4-) + ADP ⇌ 3-phospho-D-glycerate + ATP | intracellular | 2.7.2.3 | SE0558 or MetaCyc_GCDG_561_MONOMER | -

Genes: SE1723, SE2156, MetaCyc_GCDG_1773_MONOMER, MetaCyc_GCDG_2215_MONOMER, SE0557, SE1361, SE0559, MetaCyc_GCDG_562_MONOMER, SE2063, SE1374, MetaCyc_GCDG_2122_MONOMER, SE0558, MetaCyc_GCDG_561_MONOMER, SE1459, MetaCyc_GCDG_1465_MONOMER, SE0461, SE1025, MetaCyc_GCDG_1031_MONOMER, SE1911, MetaCyc_GCDG_1970_MONOMER, SE0897, MetaCyc_GCDG_903_MONOMER, SE2160, MetaCyc_GCDG_2219_MONOMER, SE1377, MetaCyc_GCDG_463_MONOMER, MetaCyc_GCDG_1383_MONOMER, MetaCyc_GCDG_560_MONOMER, MetaCyc_GCDG_1367_MONOMER, SE1384, MetaCyc_GCDG_752_MONOMER

Subsystem: Carbon fixation in photosynthetic organisms